# Selenocompound metabolism - Lactobacillus helveticus DPC 4571
KEGG pathway lhe00450
Organism: Lactobacillus helveticus DPC 4571 (Prokaryotes > Bacteria > Bacilli > Lactobacillus)
Projected from a reference pathway through KEGG orthologs, so not all of it need apply to this organism.
Class: Metabolism > Metabolism of other amino acids

[Reactions]
- L-Selenocysteine => L-Alanine + Hydrogen selenide. L-Selenocysteine + Reduced acceptor <=> Hydrogen selenide + L-Alanine + Acceptor (R03599, EC 4.4.1.16). Catalysed by cysteine desulfurase / selenocysteine lyase: lhv_0623.
- L-Selenocystathionine => Selenohomocysteine. L-Selenocystathionine + H2O <=> Selenohomocysteine + Ammonia + Pyruvate (R04941, EC 4.4.1.13). Catalysed by cysteine-S-conjugate beta-lyase: lhv_1904; cysteine-S-conjugate beta-lyase: lhv_0788.
- Selenohomocysteine => L-Selenomethionine. Selenohomocysteine + 5-Methyltetrahydropteroyltri-L-glutamate <=> L-Selenomethionine + Tetrahydropteroyltri-L-glutamate (R09365, EC 2.1.1.14). Catalysed by 5-methyltetrahydropteroyltriglutamate--homocysteine methyltransferase: lhv_1914.
- L-Selenomethionine => Selenomethionyl-tRNA(Met). ATP + L-Selenomethionine + tRNA(Met) <=> AMP + Diphosphate + Selenomethionyl-tRNA(Met) (R04773, EC 6.1.1.10). Catalysed by methionyl-tRNA synthetase: lhv_0229.
- Selenite => Hydrogen selenide. Hydrogen selenide + 3 NADP+ + 3 H2O <=> Selenite + 3 NADPH + 5 H+ (R03596, EC 1.8.1.9). Catalysed by thioredoxin reductase (NADPH): lhv_1713.
- Methylselenic acid => Methaneselenol. 2 NADPH + 2 H+ + Methylselenic acid <=> 2 NADP+ + 2 H2O + Methaneselenol (R09372, EC 1.8.1.9). Catalysed by thioredoxin reductase (NADPH): lhv_1713.
